Model Exported from COBRA Toolbox (Rimmi-K/chkn26): Sulfur Metabolism
Organism: an organism or community that the file does not name
3 reactions and 5 genes.

reaction | equation | compartment | EC | gene rule | PMID
RE1691M: RE1691 | hydrogen cyanide + thiosulfate(2-) ⇌ H+ + Sulfite + thiocyanate | unknownCompartment5 | 2.8.1.1 | 418048 or 418049 | -
r0142: Sulfite:oxygen oxidoreductase Sulfur metabolism EC:1.8.3.1 | H2O + O2 + Sulfite → Hydrogen peroxide + sulfate | unknownCompartment5 | 1.8.3.1 | 107055404 | -
BPNT2: 3',5'-bisphosphate nucleotidase (paps) | H2O + (2R,3S,4R,5R)-5-(6-amino-9H-purin-9-yl)-4-hydroxy-2-({[(sulfonatooxy)phosphinato]oxy}methyl)oxolan-3-yl phosphate → phosphate + 5-adenylyl sulfate(2-) | cytosol | 3.1.3.7 | 421347 or 421132 | -

Genes: 107055404, 418048, 418049, 421347, 421132